Exchange and demand reactions in Lachnospiraceae bacterium JC7
Subsystem of Lachnospiraceae_bacterium_JC7_SEED_model (LuisSoares/MMinte), a genome-scale metabolic model of Lachnospiraceae bacterium JC7. It holds 101 reactions.

Boundary reactions, extracellular_0, both ways: H+; Fumarate; Nitrite; Galactose; Succinate; L-methionine R-oxide; Pb; Glycine; ARSENOBETAINE; L-alanylglycine; ala-L-Thr-L; ala-L-glu-L; Salicin; L-Proline; Na+; Cd2+; Cbl; GLUM; D-Fructose; Glycerol-3-phosphate; H2O; L-Glutamate; Cu2+; L-Leucine; D-Mannitol; chromate; Cys-Gly; NH3; Fe2+; Maltose; Gly-Met; Phosphate; L-Methionine; Zn2+; ala-L-asp-L; Sucrose; L-Isoleucine; Melibiose; Dulcose; Taurine; Gly-Phe; D-Methionine; N-Acetyl-D-glucosamine; L-Alanine; Gly-Cys; Ursin; Gly-Gln; Riboflavin; L-Cysteine; L-Arabinose; Amylotriose; Sorbitol; Vitamin B12r; D-Alanine; Mg; D-Mannose; Thyminose; Arsenate; Formate; Gly-Tyr; fe3; BET; Mn2+; Co2+; L-Methionine S-oxide; Cl-; Hg2+; Ala-Leu; Nitrate; gly-asp-L; D-Glucose; TRHL; D-Ribose; HYXN; gly-pro-L; Maltohexaose; Gly-Leu; BIOT; K+; O2; Vitamin B12; Choline; gly-glu-L; L-Valine; Ala-Gln; Uracil; Arsenite; L-Glutamine; met-L-ala-L; gly-asn-L; Ala-His; CO2; Sulfate; Thiamine phosphate; Folate; Niacin; Heme; Ca2+.
Boundary reactions, cytosol_0, both ways: 4-5-dihydroxy-2-3-pentanedione; glycogen(n-1); Biomass.